Pyruvate metabolism in an organism or community that the file does not name
Subsystem of bg11-EX_photon_e:478.046-control_6h_30Context_Model (extrevaro/e-merlin), a genome-scale metabolic model of an organism or community that the file does not name. It holds 3 reactions and 3 genes.
The model file names no subsystems; reactions are grouped by the subsystem or pathway that their identifiers have in BiGG, VMH, KEGG or MetaCyc, so a group may be only a fragment of its pathway.

1. Acetate kinase (ACKr), EC 2.7.2.1, 2.7.2.15
   ATP C10H12N5O13P3 + Acetate ⇌ ADP C10H12N5O10P2 + Acetyl phosphate  (cytosol)
   Genes: SGL_RS05025

2. Phosphotransacetylase (PTAr), EC 2.3.1.8
   Acetyl-CoA + Phosphate ⇌ CoA + Acetyl phosphate  (cytosol)
   Genes: SGL_RS07720

3. Acetyl-CoA synthetase (ACS), EC 6.2.1.1
   ATP C10H12N5O13P3 + CoA + Acetate → Diphosphate + Acetyl-CoA + AMP C10H12N5O7P  (cytosol)
   Genes: SGL_RS15030

Genes: SGL_RS05025, SGL_RS15030, SGL_RS07720